One subsystem of AGORA2 Escherichia coli O157 H7 EDL933, a genome-scale metabolic model of Escherichia coli O157 H7 EDL933, version 2.01: 9 reactions and 17 genes.

- 3,4-Dihydroxymandelaldehyde + H+ + NADH <-> 3,4-Dihydroxyphenylethyleneglycol + NAD+ in the cytosol. 3, 4-Dihydroxyphenylethyleneglycol:NAD+ Oxidoreductase (EC 1.1.1.1), encoded by Z_RS23555 or Z_RS01930 or Z_RS09425 or Z_RS10480 or Z_RS27515 or WP_000737332.1.
- 2,5-dihydroxybenzoate + O2 <-> H+ + Maleylpyruvate in the cytosol. Gentisate:oxygen 1,2-oxidoreductase (decyclizing), encoded by Z_RS15950 or WP_000131688.1.
- Maleylpyruvate <-> 3-Fumarylpyruvate in the cytosol. 3-Maleylpyruvate cis-trans-isomerase, encoded by WP_000861334.1.
- L-Arogenate + NAD+ <-> CO2 + NADH + L-tyrosine in the cytosol. Arogenate dehydrogenase (NAD+) (EC 1.3.1.43), encoded by 155864.8.3375_10_23.peg.
- S-Adenosyl-L-methionine + NADPH + L-tyrosine <-> 5-Deoxyadenosine + H+ + Iminoglycine + L-methionine + NADP+ + p-Cresol in the cytosol. 2-iminoacetate synthase, encoded by 155864.8.4899.peg.
- 2-Oxoglutarate + L-tyrosine <-> 3-(4-hydroxyphenyl)pyruvate + L-glutamate in the cytosol. Tyrosine Transaminase (EC 2.6.1.1, 2.6.1.5, 2.6.1.57, 2.6.1.9), encoded by 155864.8.1145_16_21.peg or 155864.8.1145_16_21.peg or 155864.8.2717_20.peg or 155864.8.3443_21.peg or 155864.8.4970_16.peg.
- 2 3-(4-hydroxyphenyl)pyruvate + O2 -> 2 4-hydroxyphenylacetate + 2 CO2 in the cytosol. 4-Hydroxyphenylpyruvate:oxygen oxidoreductase (decarboxylating), encoded by WP_000815358.1.
- NAD+ + Prephenate -> 3-(4-hydroxyphenyl)pyruvate + CO2 + NADH in the cytosol. prephenate dehydrogenase (EC 1.3.1.12), encoded by 155864.8.3375_10_23.peg.
- NADP+ + Prephenate -> 3-(4-hydroxyphenyl)pyruvate + CO2 + NADPH in the cytosol. PrephenateNADP+ oxidoreductase(decarboxylating) (EC 1.3.1.13), encoded by Z_RS18265.

Genes: 155864.8.4899.peg, Z_RS23555, Z_RS01930, Z_RS09425, Z_RS10480, Z_RS27515, WP_000737332.1, WP_000815358.1, Z_RS15950, WP_000131688.1, 155864.8.3375_10_23.peg, WP_000861334.1, Z_RS18265, 155864.8.1145_16_21.peg, 155864.8.2717_20.peg, 155864.8.3443_21.peg, 155864.8.4970_16.peg

Subsystem: Tyrosine metabolism